AGORA2 Staphylococcus aureus M0350: Glycolysis/gluconeogenesis
Organism: Staphylococcus aureus M0350
33 reactions and 33 genes.

reaction | equation | compartment | EC | gene rule | PMID
6-phospho-beta-glucosidase | H2O + Salicin 6-phosphate => 2-(Hydroxymethyl)phenol + D-Glucose 6-phosphate | cytosol | 3.2.1.86 | UGU_RS08240 | -
alpha-D-Glucose 6-phosphate ketol-isomerase | D-Glucose 6-phosphate <=> beta-D-glucose 6-phosphate | cytosol | 5.3.1.9 | UGU_RS11505 | -
beta-D-Glucose 6-phosphate ketol-isomerase | beta-D-glucose 6-phosphate <=> D-Fructose 6-phosphate | cytosol | 5.3.1.9 | UGU_RS11505 | -
Phosphofructokinase | ATP + D-Fructose 6-phosphate => ADP + D-Fructose 1,6-bisphosphate + H+ | cytosol | 2.7.1.11 | 1158523.3.2261_22.peg | -
Fructose-Bisphosphate Aldolase | D-Fructose 1,6-bisphosphate <=> Dihydroxyacetone phosphate + Glyceraldehyde 3-phosphate | cytosol | 4.1.2.13 | 1158523.3.2688_5.peg or 1158523.3.457_4.peg | -
Triose-Phosphate Isomerase | Dihydroxyacetone phosphate <=> Glyceraldehyde 3-phosphate | cytosol | 5.3.1.1 | 1158523.3.1301_45.peg | -
Glyceraldehyde-3-Phosphate Dehydrogenase | Glyceraldehyde 3-phosphate + NAD+ + phosphate <=> 3-Phospho-D-glyceroyl phosphate + H+ + NADH | cytosol | 1.2.1.12, 1.2.1.59 | - | -
Acylphosphatase | 3-Phospho-D-glyceroyl phosphate + H2O => 3-Phospho-D-glycerate + H+ + phosphate | cytosol | 3.6.1.7 | UGU_RS13685 | -
Phosphoglycerate Kinase | 3-Phospho-D-glycerate + ATP <=> 3-Phospho-D-glyceroyl phosphate + ADP | cytosol | 2.7.2.3 | 1158523.3.1300_30.peg | -
D-Glyceraldehyde-3-phosphate:NADP+ oxidoreductase(phosphorylating) | Glyceraldehyde 3-phosphate + NADP+ + phosphate <=> 3-Phospho-D-glyceroyl phosphate + H+ + NADPH | cytosol | 1.2.1.13, 1.2.1.59 | 1158523.3.2250_15.peg or 1158523.3.2509_12.peg | -
Phosphoglycerate Mutase | D-Glycerate 2-phosphate <=> 3-Phospho-D-glycerate | cytosol | 5.4.2.1, 5.4.2.11, 5.4.2.12 | 1158523.3.1302_34.peg or 1158523.3.273_33.peg | -
Fructose-Bisphosphatase | D-Fructose 1,6-bisphosphate + H2O => D-Fructose 6-phosphate + phosphate | cytosol | 3.1.3.11 | 1158523.3.366_9.peg | -
Glucose-6-Phosphate Isomerase | D-Glucose 6-phosphate <=> D-Fructose 6-phosphate | cytosol | 5.3.1.9 | 1158523.3.1466_27.peg | -
Phosphoglucomutase | D-Glucose 1-phosphate <=> D-Glucose 6-phosphate | cytosol | 5.4.2.2, 5.4.2.5, 5.4.2.8 | - | -
Salicin 6 phosphate glucohydrolase | H2O + Salicin 6-phosphate => 2-(Hydroxymethyl)phenol + beta-D-glucose 6-phosphate | cytosol | 3.2.1.86 | UGU_RS08240 | -
Arbutin 6-phosphate glucohydrolase | Arbutin 6-phosphate + H2O => D-Glucose 6-phosphate + Hydroquinone | cytosol | 3.2.1.86 | UGU_RS08240 | -
Arbutin 6-phosphate glucohydrolase | Arbutin 6-phosphate + H2O => beta-D-glucose 6-phosphate + Hydroquinone | cytosol | 3.2.1.86 | UGU_RS08240 | -
alcohol dehydrogenase (ethanol) | Ethanol + NAD+ <=> Acetaldehyde + H+ + NADH | cytosol | 1.1.1.1, 1.1.1.71 | UGU_RS07660 or UGU_RS09860 | -
Aldehyde Dehydrogenase (Acetaldehyde, NAD) | Acetaldehyde + H2O + NAD+ => Acetate + 2 H+ + NADH | cytosol | 1.2.1.3, 1.2.1.5 | UGU_RS17690 or UGU_RS16830 | -
Acetyl Coenzyme A Synthetase | Acetate + ATP + CoA => Acetyl-CoA + AMP + Diphosphate | cytosol | 6.2.1.1 | UGU_RS15580 | -
pyruvate dehydrogenase (dihydrolipoamide) reversible | S-Acetyldihydrolipoamide + CoA <=> Acetyl-CoA + dihydrolipoamide | cytosol | 2.3.1.12 | UGU_RS12155 | -
pyruvate dehydrogenase (dihydrolipoamide dehydrogenase) | dihydrolipoamide + NAD+ => H+ + lipoamide + NADH | cytosol | 1.8.1.4 | UGU_RS14550 or UGU_RS12160 or UGU_RS09805 | -
Thiamin diphosphate carboxylase | Acetaldehyde + Thiamine diphosphate <=> Hydroxy ethyl Thiamin diphosphate | cytosol | - | UGU_RS07855 | -
aldehyde dehydrogenase D glyceraldehyde NAD | D-Glyceraldehyde + H2O + NAD+ => D-glycerate + 2 H+ + NADH | cytosol | - | UGU_RS17690 or UGU_RS16830 | -
6-phospho-beta-glucosidase | 6-Phospho-beta-D-glucosyl-(1,4)-D-glucose + H2O => D-Glucose 6-phosphate + D-glucose | cytosol | 3.2.1.86 | UGU_RS08240 | -
aldose 1-epimerase (glucose), reversible | beta D-glucose <=> D-glucose | cytosol | 5.1.3.3 | UGU_RS05145 | -
Hexokinase (D-Glucose:ATP) | ATP + D-glucose => ADP + D-Glucose 6-phosphate + H+ | cytosol | 2.7.1.1, 2.7.1.2 | UGU_RS14690 | -
Enolase | D-Glycerate 2-phosphate <=> H2O + Phosphoenolpyruvate | cytosol | 4.2.1.11 | 1158523.3.1303_3.peg | -
Pyruvate Kinase | ADP + H+ + Phosphoenolpyruvate => ATP + Pyruvate | cytosol | 2.7.1.40 | 1158523.3.2260_36.peg | -
L-Lactate Dehydrogenase | L-lactate + NAD+ <=> H+ + NADH + Pyruvate | cytosol | 1.1.1.27 | UGU_RS08115 or UGU_RS06435 | -
fructose-1-phosphate kinase | ATP + D-Fructose 1-phosphate => ADP + D-Fructose 1,6-bisphosphate + H+ | cytosol | 2.7.1.56 | UGU_RS04455 and UGU_RS10315 | -
ATPD-glucose 6-phosphotransferase | ATP + beta D-glucose => ADP + beta-D-glucose 6-phosphate + H+ | cytosol | 2.7.1.1 | UGU_RS14690 | -
Phosphofructokinase | ATP + D-Tagatose 6-phosphate => ADP + H+ + D-Tagatose 1,6-biphosphate | cytosol | 2.7.1.11 | (UGU_RS04455 and UGU_RS10315) or UGU_RS15410 | -